Model Exported from COBRA Toolbox (Chao-NNU/Fusarium-fujikuroi-model): Reactions with no subsystem (part 8 of 9)
Organism: an organism or community that the file does not name
1535 reactions and 1130 genes.

1163. 5 10 Methylenetetrahydrofolate glycine hydroxymethyltransferase (Rxn_00250)
   Glycine + H2O + 5 10 Methylenetetrahydrofolate <-> L_Serine + Tetrahydrofolate  (mitochondrion)
   Genes: FFUJ_07589

1164. L serine ammonia lyase (Rxn_00099)
   L_Serine -> NH3 + Pyruvate  (mitochondrion)
   Genes: FFUJ_10653

1165. Pyruvate dehydrogenase (Rxn_00018)
   CoA + NAD + Pyruvate <-> Acetyl_CoA + CO2 + NADH  (mitochondrion)
   Genes: (FFUJ_08584 and FFUJ_13639 and FFUJ_09617) or (FFUJ_05596 and FFUJ_13639 and FFUJ_09617)
   Note: Citrate cycle (TCA cycle)

1166. acetyl CoA oxaloacetate C acetyltransferase thioester hydrolysing (Rxn_00021)
   Acetyl_CoA + H2O + Oxaloacetate -> Citrate + CoA + H plus  (mitochondrion)
   Genes: FFUJ_00236 or FFUJ_01629
   Note: Citrate cycle (TCA cycle)

1167. citrate_hydroxymutase (Rxn_00023)
   Citrate <-> Isocitrate  (mitochondrion)
   Genes: FFUJ_13678 or FFUJ_07247
   Note: Citrate cycle (TCA cycle)

1168. Isocitrate NAD plus oxidoreductase decarboxylating (Rxn_00024)
   Isocitrate + NAD -> 2_Oxoglutarate + CO2 + NADH  (mitochondrion)
   Genes: FFUJ_04449 or FFUJ_05201
   Note: Citrate cycle (TCA cycle)

1169. isocitrate glyoxylate lyase succinate forming (Rxn_00034)
   Isocitrate <-> Glyoxylate + Succinate  (mitochondrion)
   Genes: FFUJ_07565
   Note: Citrate cycle (TCA cycle)

1170. acetyl CoA glyoxylate C acetyltransferase thioester hydrolysing carboxymethyl forming (Rxn_00033)
   Acetyl_CoA + Glyoxylate + H2O -> CoA + H plus + L_Malate  (mitochondrion)
   Genes: FFUJ_06213
   Note: Citrate cycle (TCA cycle)

1171. Glutaryl CoA acceptor 2 3 oxidoreductase decarboxylating (Rxn_00494)
   FAD + Glutaryl_CoA + H plus <-> Crotonyl_CoA + CO2 + FADH2  (mitochondrion)
   Genes: FFUJ_08399

1172. Butanoyl CoA oxygen 2 oxidoreductase (Rxn_00310)
   Crotonyl_CoA + FADH2 -> Butyryl_CoA + FAD + H plus  (mitochondrion)
   Genes: FFUJ_05997

1173. UDP N acetylmuramoyl L alanyl D glutamate L lysine gamma ligase ADP forming (Rxn_00531)
   ATP + L_Lysine + UDP N acetylmuramoyl L alanyl D glutamate <-> ADP + H plus + Phosphate + UDP N acetylmuramoyl L alanyl D glutamyl L lysine  (mitochondrion)
   Genes: FFUJ_04721

1174. S Tetrahydroberberine oxigen oxidoreductase (Rxn_00535)
   H plus + 2 O2 + S_Canadine <-> Berberine + 2 H2O2  (mitochondrion)
   Genes: FFUJ_04826

1175. 3 mercaptopyruvate cyanide sulfurtransferase (Rxn_00569)
   HCN + Mercaptopyruvate <-> H plus + Pyruvate + Thiocyanate  (mitochondrion)
   Genes: FFUJ_00380

1176. R03157 (Rxn_00570)
   3 Hydroxypropanoyl CoA + ADP + Phosphate <-> Hydracrylic_acid + ATP + CoA + H plus  (mitochondrion)
   Genes: FFUJ_02835

1177. R03158 (Rxn_00571)
   Hydracrylic_acid + CoA + 2 H plus <-> 3 Hydroxypropanoyl CoA + H2O  (mitochondrion)
   Genes: FFUJ_02835

1178. 3 Hydroxypropionyl CoA hydro lyase (Rxn_00557)
   3 Hydroxypropanoyl CoA <-> H2O + Acrylyl_CoA  (mitochondrion)
   Genes: FFUJ_13278 or FFUJ_08195

1179. 5 Formyltetrahydrofolate L glutamate N formiminotransferase (Rxn_00578)
   5_Formyltetrahydrofolate + L_Glutamate <-> N Formyl L glutamate + H plus + Tetrahydrofolate  (mitochondrion)
   Genes: FFUJ_07305

1180. 3 Hydroxy 2 methylpropanoyl CoA hydrolase (Rxn_00605)
   S 3 Hydroxyisobutyryl CoA + H2O <-> 3_Hydroxyisobutyrate + CoA + 2 H plus  (mitochondrion)
   Genes: FFUJ_02835

1181. N acetyl L glutamate 5 semialdehyde NADP plus 5 oxidoreductase phosphrylating (Rxn_00611)
   n acetylglutamyl phosphate + H plus + NADPH -> 2 Acetamido 5 oxopentanoate + NADP + Phosphate  (mitochondrion)
   Genes: FFUJ_10031 or FFUJ_05967

1182. S Tetrahydrocolumbamine oxigen oxidoreductase (Rxn_00628)
   H plus + Isocorypalmine + 2 O2 <-> Columbamine + 2 H2O2  (mitochondrion)
   Genes: FFUJ_04826

1183. Dimethylallyl diphosphate aspulvinone E dimethylallyltransferase (Rxn_00632)
   Aspulvinone_E + 2 DMAPP <-> Aspulvinone_H + 2 H plus + 2 PPi  (mitochondrion)
   Genes: FFUJ_08478

1184. S Adenosyl L methionine 16 methoxy 2 3 dihydro 3 hydroxytabersonine N methyltransferase (Rxn_00648)
   16 Methoxy 2 3 dihydro 3 hydroxytabersonine + S Adenosyl L methionine <-> S Adenosyl homocysteine + Deacetoxyvindoline + H plus  (mitochondrion)
   Genes: FFUJ_04097

1185. S Adenosyl L homocysteine hydrolase (Rxn_00095)
   S Adenosyl homocysteine + H2O <-> Adenosine + Homocysteine  (mitochondrion)
   Genes: FFUJ_03203

1186. Se Adenosylselenohomocysteine hydrolase (Rxn_00744)
   H2O + Se_Adenosylselenohomocysteine <-> Adenosine + Selenohomocysteine  (mitochondrion)
   Genes: FFUJ_03203

1187. L Serine hydro lyase adding homocysteine (Rxn_00745)
   Selenohomocysteine + L_Serine <-> H2O + Selenocystathionine  (mitochondrion)
   Genes: FFUJ_00730 or FFUJ_03172

1188. S adenosyl L methionine 3 all trans octaprenylbenzene 1 2 diol 2 O methyltransferase (Rxn_00749)
   2 Octaprenyl 6 hydroxyphenol + S Adenosyl L methionine <-> 2 Octaprenyl 6 methoxyphenol + S Adenosyl homocysteine + H plus  (mitochondrion)
   Genes: FFUJ_06058

1189. R03875 (Rxn_01070)
   S Adenosyl L methionine + Protein_lysine <-> Protein N6 methyl L lysine + S Adenosyl homocysteine + H plus  (mitochondrion)
   Genes: FFUJ_06058

1190. S adenosyl L methionine cytochrome c L lysine N6 methyltransferase (Rxn_01084)
   Protein N6 methyl L lysine + S Adenosyl L methionine <-> Protein N6 N6 dimethyl L lysine + S Adenosyl homocysteine + H plus  (mitochondrion)
   Genes: FFUJ_06058

1191. S adenosyl L methionine cytochrome c L lysine N6 methyltransferase (Rxn_01085)
   Protein N6 N6 dimethyl L lysine + S Adenosyl L methionine <-> Protein N6 N6 N6 trimethyl L lysine + S Adenosyl homocysteine  (mitochondrion)
   Genes: FFUJ_06058

1192. S Adenosyl L methionine calmodulin L lysine N6 methyltransferase (Rxn_01071)
   S Adenosyl L methionine + Calmodulin L lysine <-> S Adenosyl homocysteine + Calmodulin N6 methyl L lysine + H plus  (mitochondrion)
   Genes: FFUJ_06058

1193. R05614 (Rxn_01344)
   2 Octaprenyl 3 methyl 5 hydroxy 6 methoxy 1 4 benzoquinone + S Adenosyl L methionine <-> S Adenosyl homocysteine + H plus + Ubiquinone_8  (mitochondrion)
   Genes: FFUJ_06058

1194. 3 Methylcrotonoyl CoA carbon dioxide ligase ADP forming (Rxn_00654)
   Dimethylacryloyl_CoA + ATP + H2CO3 <-> 3 Methylglutaconyl CoA + ADP + H plus + Phosphate  (mitochondrion)
   Genes: FFUJ_06201 or FFUJ_05998

1195. 3 octaprenyl 4 hydroxybenzoate carboxy lyase (Rxn_00747)
   3 Octaprenyl 4 hydroxybenzoate + H plus -> 2_Octaprenylphenol + CO2  (mitochondrion)
   Genes: FFUJ_03690 or FFUJ_06703

1196. R04987 (Rxn_00748)
   2_Octaprenylphenol + H plus + NADPH + O2 -> 2 Octaprenyl 6 hydroxyphenol + H2O + NADP  (mitochondrion)
   Genes: FFUJ_06223 or FFUJ_02539

1197. 4 2 carboxyphenyl 4 oxobutanoyl CoA dehydratase cyclizing (Rxn_00859)
   H plus + Succinylbenzoyl_CoA -> 1 4 Dihydroxy 2 naphthoyl CoA + H2O  (mitochondrion)
   Genes: FFUJ_00615

1198. solanesyl diphosphate 4 hydroxybenzoate nonaprenyltransferase (Rxn_00861)
   4_Hydroxybenzoate + Solanesyl_diphosphate <-> H plus + Nonaprenyl 4 hydroxybenzoate + PPi  (mitochondrion)
   Genes: FFUJ_08478

1199. choloyl CoA hydrolase (Rxn_00863)
   Choloyl_CoA + H2O <-> Cholate + CoA + 2 H plus  (mitochondrion)
   Genes: FFUJ_02835

1200. 2 methylbutanoyl CoA acyl carrier protein transferase (Rxn_00931)
   2 Methylbutyryl CoA + ACP <-> 2 methylbutyryl ACP + CoA + H plus  (mitochondrion)
   Genes: FFUJ_07499

1201. 3 methylbutanoyl CoA acyl carrier protein transferase (Rxn_00945)
   ACP + Isovaleryl_CoA <-> CoA + H plus + isovaleryl_ACP  (mitochondrion)
   Genes: FFUJ_07499

1202. 2 methylpropionyl CoA acyl carrier protein transferase (Rxn_00959)
   ACP + Isobutyryl_CoA <-> CoA + H plus + isobutyryl_ACP  (mitochondrion)
   Genes: FFUJ_07499

1203. 12 methyl tetra decanoyl ACP acyl carrier protein transferase (Rxn_00973)
   12 methyl tetra decanoyl ACP + CoA + 2 H plus <-> ACP + Anteiso C150 CoA C36H60N7O17P3S1  (mitochondrion)
   Genes: FFUJ_07499

1204. 14 methyl hexa decanoyl ACP acyl carrier protein transferase (Rxn_00975)
   14 methyl hexa decanoyl ACP + CoA + 2 H plus <-> ACP + Anteiso C170 CoA C38H64N7O17P3S1  (mitochondrion)
   Genes: FFUJ_07499

1205. 13 methyl tetra decanoyl ACP acyl carrier protein transferase (Rxn_00977)
   13 methyl tetra decanoyl ACP + CoA + 2 H plus <-> ACP + Iso C150 CoA C36H60N7O17P3S1  (mitochondrion)
   Genes: FFUJ_07499

1206. 15 methyl hexa decanoyl ACP acyl carrier protein transferase (Rxn_00979)
   15 methyl hexa decanoyl ACP + CoA + 2 H plus <-> ACP + Iso C170 CoA C38H64N7O17P3S1  (mitochondrion)
   Genes: FFUJ_07499

1207. 12 methyl tridecanoyl ACP acyl carrier protein transferase (Rxn_00981)
   12 methyl tridecanoyl ACP + CoA + 2 H plus <-> ACP + Iso C140 CoA C35H58N7O17P3S1  (mitochondrion)
   Genes: FFUJ_07499

1208. 14 methyl pentadecanoyl ACP acyl carrier protein transferase (Rxn_00983)
   14 methyl pentadecanoyl ACP + CoA + 2 H plus <-> ACP + Iso C160 CoA C37H62N7O17P3S1  (mitochondrion)
   Genes: FFUJ_07499

1209. Acyl carrier protein acetyltransferase (Rxn_00985)
   CoA + Myristoyl_ACP <-> ACP + Myristoyl_CoA  (mitochondrion)
   Genes: FFUJ_07499

1210. Acyl carrier protein acetyltransferase (Rxn_00987)
   CoA + H plus + hexadecanoyl_acp <-> ACP + Palmitoyl_CoA  (mitochondrion)
   Genes: FFUJ_07499

1211. stearyl ACP acyl carrier protein transferase (Rxn_00989)
   CoA + H plus + Octodecanoyl_ACP <-> ACP + strcoa  (mitochondrion)
   Genes: FFUJ_07499

1212. Malonyl CoA acyl carrier protein S malonyltransferase (Rxn_00993)
   ACP + H plus + Malonyl_CoA <-> CoA + Malonyl acyl carrierprotein  (mitochondrion)
   Genes: FFUJ_07499

1213. myristoyl CoA acetylCoA C myristoyltransferase (Rxn_00643)
   Acetyl_CoA + Myristoyl_CoA <-> 3 Oxopalmitoyl CoA + CoA  (mitochondrion)
   Genes: FFUJ_12539 or FFUJ_09697 or FFUJ_06366 or FFUJ_06831 or FFUJ_04370

1214. acyl CoA dehydrogenase hexadecanoyl CoA (Rxn_01028)
   H plus + 2E Hexadecenoyl CoA + NADH -> NAD + Palmitoyl_CoA  (mitochondrion)
   Genes: FFUJ_04846

1215. nitric oxide oxidized azurin oxidoreductase (Rxn_01042)
   Oxidized_azurin + H2O + NO <-> Reduced_azurin + 2 H plus + Nitrite  (mitochondrion)
   Genes: FFUJ_10757

1216. dihydrolipoylprotein NAD plus oxidoreductase (Rxn_01067)
   Dihydrolipolprotein + NAD <-> H plus + Lipoylprotein + NADH  (mitochondrion)
   Genes: (FFUJ_05841 or FFUJ_09003) and FFUJ_05842

1217. 2 Isopentenyl diphosphate ATP delta2 isopentenyltransferase (Rxn_01110)
   ATP + DMAPP <-> H plus + Isopentenyl_ATP + PPi  (mitochondrion)
   Genes: FFUJ_04793

1218. 2 Isopentenyl diphosphate ADP delta2 isopentenyltransferase (Rxn_01111)
   ADP + DMAPP <-> H plus + Isopentenyl_ADP + PPi  (mitochondrion)
   Genes: FFUJ_04793

1219. NADH dehydrogenase menaquinone 8 0 protons (Rxn_01203)
   H plus + Menaquinone_8 + NADH -> Menaquinol_8 + NAD  (mitochondrion)
   Genes: FFUJ_07715 or FFUJ_00505 or FFUJ_09575 or FFUJ_02092 or FFUJ_07805 or FFUJ_03199 or FFUJ_14761 or FFUJ_10121 or FFUJ_04785

1220. dihydronicotinamide adenine dinucleotide coenzyme Q reductase (Rxn_01204)
   H plus + NADH + Ubiquinone_8 -> NAD + Ubiquinol_8  (mitochondrion)
   Genes: FFUJ_07715 or FFUJ_00505 or FFUJ_09575 or FFUJ_02092 or FFUJ_07805 or FFUJ_03199 or FFUJ_14761 or FFUJ_10121 or FFUJ_04785

1221. quinone_reductase (Rxn_01205)
   2 Demethylmenaquinone 8 + H plus + NADH -> 2 Demethylmenaquinol 8 + NAD  (mitochondrion)
   Genes: FFUJ_07715 or FFUJ_00505 or FFUJ_09575 or FFUJ_02092 or FFUJ_07805 or FFUJ_03199 or FFUJ_14761 or FFUJ_10121 or FFUJ_04785

1222. trans 2 hexenoyl CoA reductase NAD plus (Rxn_01248)
   H plus + 2E Hexenoyl CoA + NADH -> Hexanoyl_CoA + NAD  (mitochondrion)
   Genes: FFUJ_04846

1223. Hexanoyl CoA acetyl CoA C acyltransferase (Rxn_00729)
   Acetyl_CoA + Hexanoyl_CoA <-> 3 Oxooctanoyl CoA + CoA  (mitochondrion)
   Genes: FFUJ_12539 or FFUJ_09697 or FFUJ_06366 or FFUJ_06831 or FFUJ_04370

1224. acyl CoA dehydrogenase octanoyl CoA (Rxn_01249)
   H plus + NADH + 2E Octenoyl CoA -> NAD + Octanoyl_CoA  (mitochondrion)
   Genes: FFUJ_04846

1225. Octanoyl CoA acetyl CoA C acyltransferase (Rxn_00629)
   Acetyl_CoA + Octanoyl_CoA <-> 3 Oxodecanoyl CoA + CoA  (mitochondrion)
   Genes: FFUJ_12539 or FFUJ_09697 or FFUJ_06366 or FFUJ_06831 or FFUJ_04370

1226. acyl CoA dehydrogenase decanoyl CoA (Rxn_01250)
   2E Decenoyl CoA + H plus + NADH -> Decanoyl_CoA + NAD  (mitochondrion)
   Genes: FFUJ_04846

1227. Decanoyl CoA acetyl CoA C acyltransferase (Rxn_00719)
   Acetyl_CoA + Decanoyl_CoA <-> 3 Oxododecanoyl CoA + CoA  (mitochondrion)
   Genes: FFUJ_12539 or FFUJ_09697 or FFUJ_06366 or FFUJ_06831 or FFUJ_04370

1228. acyl CoA dehydrogenase dodecanoyl CoA (Rxn_01251)
   2E Dodecenoyl CoA + H plus + NADH -> Lauroyl_CoA + NAD  (mitochondrion)
   Genes: FFUJ_04846

1229. Lauroyl CoA acetyl CoA C acyltransferase (Rxn_01068)
   Acetyl_CoA + Lauroyl_CoA <-> 3 Oxotetradecanoyl CoA + CoA  (mitochondrion)
   Genes: FFUJ_12539 or FFUJ_09697 or FFUJ_06366 or FFUJ_06831 or FFUJ_04370

1230. acyl CoA dehydrogenase tetradecanoyl CoA (Rxn_01252)
   H plus + NADH + 2E Tetradecenoyl CoA -> NAD + Myristoyl_CoA  (mitochondrion)
   Genes: FFUJ_04846

1231. NAD kinase dTTP (Rxn_01257)
   TTP + NAD <-> dTDP + H plus + NADP  (mitochondrion)
   Genes: FFUJ_13810

1232. betaine aldehyde oxygen oxidoreductase (Rxn_01333)
   Betaine_aldehyde + H2O + O2 <-> BET + H2O2 + H plus  (mitochondrion)
   Genes: FFUJ_04616

1233. choline_oxidase (Rxn_01334)
   Choline + H2O + 2 O2 <-> BET + 2 H2O2 + H plus  (mitochondrion)
   Genes: FFUJ_04616

1234. tetrahydropalmatine oxygen oxidoreductase (Rxn_01373)
   H plus + 2 O2 + Tetrahydropalmatine <-> 2 H2O2 + Palmatine  (mitochondrion)
   Genes: FFUJ_04826

1235. 5 Formiminotetrahydrofolate L glutamate N formiminotransferase (Rxn_00472)
   5_Formiminotetrahydrofolate + L_Glutamate <-> N Formimino L glutamate + Tetrahydrofolate  (mitochondrion)
   Genes: FFUJ_07305

1236. S aminomethyldihydrolipoylprotein 6S tetrahydrofolate aminomethyltransferase ammonia forming (Rxn_01074)
   S_Aminomethyldihydrolipoylprotein + Tetrahydrofolate -> Dihydrolipolprotein + 5 10 Methylenetetrahydrofolate + NH3  (mitochondrion)
   Genes: FFUJ_01339 and (FFUJ_09003 or FFUJ_05841)

1237. 2S 3R 3 hydroxybutane 1 2 3 tricarboxylate pyruvate lyase succinate forming (Rxn_00137)
   Methylisocitrate <-> Pyruvate + Succinate  (mitochondrion)
   Genes: FFUJ_00237

1238. 3 Mercaptopyruvate cyanide sulfurtransferase (Rxn_00568)
   Mercaptopyruvate + Sulfite <-> Pyruvate + H2S2O3  (mitochondrion)
   Genes: FFUJ_00380

1239. fumarate reductase complex ie FRD involved in anaerobic respiration repressed in aerobic respiration (Rxn_00029)
   Ubiquinone_8 + Succinate <-> Fumarate + Ubiquinol_8  (mitochondrion)
   Genes: (FFUJ_02582 and FFUJ_08745) or FFUJ_00494
   Note: Citrate cycle (TCA cycle)

1240. S malate hydro lyase fumarate forming (Rxn_00030)
   L_Malate <-> Fumarate + H2O  (mitochondrion)
   Genes: FFUJ_06142
   Note: Citrate cycle (TCA cycle)

1241. S 3 Hydroxybutanoyl CoA hydro lyase (Rxn_00549)
   S 3 Hydroxybutyryl CoA <-> Crotonyl_CoA + H2O  (mitochondrion)
   Genes: FFUJ_13278 or FFUJ_08195

1242. citrate oxaloacetate lyase forming acetate from the pro S carboxymethyl group of citrate (Rxn_00134)
   Citrate <-> Acetate + Oxaloacetate  (mitochondrion)
   Genes: FFUJ_00957

1243. 3 Oxopropanoate NAD plus oxidoreductase decarboxylating CoA acetylating (Rxn_00196)
   CoA + 3_Oxopropanoate + NAD <-> Acetyl_CoA + CO2 + NADH  (mitochondrion)
   Genes: FFUJ_01009

1244. acetyl CoA propanoyl CoA 2 C acetyltransferase (Rxn_00241)
   Acetyl_CoA + Propionyl_CoA <-> 2 Methylacetoacetyl CoA + CoA  (mitochondrion)
   Genes: FFUJ_12539 or FFUJ_09697 or FFUJ_06366 or FFUJ_06831 or FFUJ_04370

1245. S 3 hydroxy 3 methylglutaryl CoA acetoacetate lyase acetyl CoA forming (Rxn_00345)
   HMG_CoA <-> Acetoacetate + Acetyl_CoA  (mitochondrion)
   Genes: FFUJ_00615

1246. Acetoacetate CoA ligase AMP forming (Rxn_00344)
   Acetoacetate + ATP + CoA -> Acetoacetyl_CoA + AMP + H plus + PPi  (mitochondrion)
   Genes: FFUJ_00392 or FFUJ_10155 or FFUJ_04275

1247. acetyl CoA enzyme N6 dihydrolipoyllysine S acetyltransferase (Rxn_00510)
   Acetyl_CoA + Dihydrolipoamide -> S_Acetyldihydrolipoamide + CoA  (mitochondrion)
   Genes: FFUJ_09617 or FFUJ_03232

1248. Phosphatidylserine syntase n C12 0 (Rxn_01223)
   CDP 1 2 didodecanoylglycerol + L_Serine -> CMP + 2 H plus + phosphatidylserine_didodecanoyl  (mitochondrion)
   Genes: FFUJ_13608

1249. Phosphatidylserine syntase n C14 0 (Rxn_01224)
   CDP 1 2 ditetradecanoylglycerol + L_Serine -> CMP + 2 H plus + phosphatidylserine_ditetradecanoyl  (mitochondrion)
   Genes: FFUJ_13608

1250. Phosphatidylserine syntase n C14 1 (Rxn_01225)
   CDP 1 2 ditetradec 7 enoylglycerol + L_Serine -> CMP + 2 H plus + phosphatidylserine ditetradec 7 enoyl  (mitochondrion)
   Genes: FFUJ_13608

1251. Phosphatidylserine syntase n C16 0 (Rxn_01226)
   CDP 1 2 dihexadecanoylglycerol + L_Serine -> CMP + 2 H plus + phosphatidylserine_dihexadecanoyl  (mitochondrion)
   Genes: FFUJ_13608

1252. Phosphatidylserine syntase n C16 1 (Rxn_01227)
   CDP 1 2 dihexadec 9 enoylglycerol + L_Serine -> CMP + 2 H plus + phosphatidylserine dihexadec 9 enoyl  (mitochondrion)
   Genes: FFUJ_13608

1253. Phosphatidylserine syntase n C18 0 (Rxn_01228)
   CDP 1 2 dioctadecanoylglycerol + L_Serine -> CMP + 2 H plus + phosphatidylserine_dioctadecanoyl  (mitochondrion)
   Genes: FFUJ_13608

1254. Phosphatidylserine syntase n C18 1 (Rxn_01229)
   CDP 1 2 dioctadec 11 enoylglycerol + L_Serine -> CMP + 2 H plus + phosphatidylserine dioctadec 11 enoyl  (mitochondrion)
   Genes: FFUJ_13608

1255. isoheptadecanoyl CDPdiacylglycerol serine O phosphatidyltransferase (Rxn_01291)
   CDP 1 2 diisoheptadecanoylglycerol + L_Serine -> CMP + Diisoheptadecanoylphosphatidylserine + 2 H plus  (mitochondrion)
   Genes: FFUJ_13608

1256. anteisoheptadecanoyl CDPdiacylglycerol serine O phosphatidyltransferase (Rxn_01292)
   CDP 1 2 dianteisoheptadecanoylglycerol + L_Serine -> CMP + Diisohexadecanoylphosphatidylserine + 2 H plus  (mitochondrion)
   Genes: FFUJ_13608

1257. isotetradecanoyl CDPdiacylglycerol serine O phosphatidyltransferase (Rxn_01293)
   CDP 1 2 diisotetradecanoylglycerol + L_Serine -> CMP + Diisotetradecanoylphosphatidylserine + 2 H plus  (mitochondrion)
   Genes: FFUJ_13608

1258. isopentadecanoyl CDPdiacylglycerol serine O phosphatidyltransferase (Rxn_01294)
   CDP 1 2 diisopentadecanoylglycerol + L_Serine -> CMP + Diisopentadecanoylphosphatidylserine + 2 H plus  (mitochondrion)
   Genes: FFUJ_13608

1259. anteisopentadecanoyl CDPdiacylglycerol serine O phosphatidyltransferase (Rxn_01295)
   CDP 1 2 dianteisopentadecanoylglycerol + L_Serine -> CMP + Dianteisopentadecanoylphosphatidylserine + 2 H plus  (mitochondrion)
   Genes: FFUJ_13608

1260. isohexadecanoyl CDPdiacylglycerol serine O phosphatidyltransferase (Rxn_01296)
   CDP 1 2 diisohexadecanoylglycerol + L_Serine -> CMP + Diisohexadecanoylphosphatidylserine + 2 H plus  (mitochondrion)
   Genes: FFUJ_13608

1261. 10 Formyltetrahydrofolate L glutamate ligase ADP forming (Rxn_00376)
   10_Formyltetrahydrofolate + ATP + L_Glutamate -> 10 Formyl THF L glutamate + ADP + H plus + Phosphate  (mitochondrion)
   Genes: FFUJ_00559

1262. 7 8 dihydropteroate L glutamate ligase ADP forming (Rxn_00462)
   ATP + Dihydropteroate + L_Glutamate -> ADP + Dihydrofolate + H plus + Phosphate  (mitochondrion)
   Genes: FFUJ_00559

1263. L glutamate tRNAGlu ligase AMP forming (Rxn_01087)
   ATP + L_Glutamate + tRNA_Glu -> AMP + L Glutamyl tRNA Glu + H plus + PPi  (mitochondrion)
   Genes: FFUJ_09567

1264. succinyl CoA enzyme N6 dihydrolipoyllysine S succinyltransferase (Rxn_00511)
   Dihydrolipoamide + Succinyl_CoA -> CoA + S_Succinyldihydrolipoamide  (mitochondrion)
   Genes: FFUJ_13660 or FFUJ_08242

1265. NADPH NAD plus oxidoreductase (Rxn_00069)
   NAD + NADPH <-> NADH + NADP  (mitochondrion)
   Genes: FFUJ_08973

1266. glutathione NADP plus oxidoreductase (Rxn_00072)
   2 GSH + NADP <-> Oxidized_glutathione + H plus + NADPH  (peroxisome)
   Genes: FFUJ_13422

1267. superoxide superoxide oxidoreductase (Rxn_00119)
   2 H plus + 2 O2 -> H2O2 + O2  (peroxisome)
   Genes: FFUJ_13787

1268. Butanoyl CoA acceptor 2 3 oxidoreductase (Rxn_00309)
   Crotonyl_CoA + H plus + NADH -> Butyryl_CoA + NAD  (peroxisome)
   Genes: FFUJ_05134 or FFUJ_06730 or FFUJ_14422

1269. butanoyl CoA acetyl CoA C butanoyltransferase (Rxn_00312)
   Acetyl_CoA + Butyryl_CoA <-> 3 Oxohexanoyl CoA + CoA  (peroxisome)
   Genes: FFUJ_08348 or FFUJ_12757

1270. Pantoate NADP plus 2 oxidoreductase (Rxn_00491)
   NADP + Pantoate <-> 2_Dehydropantoate + H plus + NADPH  (peroxisome)
   Genes: FFUJ_05886

1271. 6 Carboxyhexanoyl CoA L alanine C carboxyhexanoyltransferase decarboxylating (Rxn_00582)
   L_Alanine + H plus + Pimeloyl_CoA -> 8 Amino 7 oxononanoate + CO2 + CoA  (peroxisome)
   Genes: FFUJ_09088

1272. 2 4 dichlorophenol NADPH oxygen oxidoreductase6 hydroxylating (Rxn_00646)
   2 4 Dichlorophenol + H plus + NADPH + O2 <-> 3 5 Dichlorocatechol + H2O + NADP  (peroxisome)
   Genes: FFUJ_05438 or FFUJ_10249

1273. 4 chlorophenol NADPH oxygen oxidoreductase 6 hydroxylating (Rxn_00780)
   H plus + NADPH + O2 + p_Chlorophenol <-> 4_Chlorocatechol + H2O + NADP  (peroxisome)
   Genes: FFUJ_05438 or FFUJ_10249

1274. glycerol 3 phosphate acyl coa acyltransferase 16 0 (Rxn_01267)
   Glycerol 3 phosphate + H plus + Palmitoyl_CoA -> 1 hexadecanoyl sn glycerol 3 phosphate + CoA  (peroxisome)
   Genes: FFUJ_09632

1275. P1 P4 bis5 adenosyl tetraphosphate nucleotidebisphosphohydrolase (Rxn_00073)
   AppppA + H2O -> 2 ADP  (cytosol or cytosol)
   Genes: FFUJ_10925

1276. Carbon dioxide ammonia ligase ADP forming carbamate phosphorylating (Rxn_00079)
   2 ATP + CO2 + H2O + NH3 -> 2 ADP + Carbamoylphosphate + 3 H plus + Phosphate  (cytosol or cytosol)
   Genes: FFUJ_14527

1277. ATP UDP phosphotransferase (Rxn_00080)
   ATP + UDP <-> ADP + UTP  (cytosol or cytosol)
   Genes: FFUJ_13166

1278. UTP cytidine 5 phosphotransferase (Rxn_00159)
   Cytidine + UTP -> CMP + H plus + UDP  (cytosol or cytosol)
   Genes: FFUJ_07804

1279. UTP ammonia ligase ADP forming (Rxn_00169)
   ATP + NH3 + UTP -> ADP + CTP + 2 H plus + Phosphate  (cytosol or cytosol)
   Genes: FFUJ_14527 or FFUJ_09903 or FFUJ_13293

1280. Adenosine 5 monophosphate phosphohydrolase (Rxn_00089)
   AMP + H2O -> Adenosine + Phosphate  (cytosol or cytosol)
   Genes: FFUJ_13807 or FFUJ_09689

1281. S Lactate ferricytochrome c 2 oxidoreductase (Rxn_00096)
   2 Cytochrome c3 plus + L_Lactate -> 2 Cytochrome c2 plus + 2 H plus + Pyruvate  (cytosol or cytosol)
   Genes: FFUJ_06519 or FFUJ_01208 or FFUJ_04570 or FFUJ_03669 or FFUJ_03688 or FFUJ_01741 or FFUJ_10672 or FFUJ_14035 or FFUJ_03596 or FFUJ_13121 or FFUJ_08860

1282. S malate NAD plus oxidoreductase decarboxylating (Rxn_00098)
   L_Malate + NAD -> CO2 + NADH + Pyruvate  (cytosol or cytosol)
   Genes: FFUJ_00427 or FFUJ_02653

1283. D serine ammonia lyase (Rxn_00100)
   D_Serine -> NH3 + Pyruvate  (cytosol or cytosol)
   Genes: FFUJ_05477

1284. L Glutamate 5 semialdehyde NAD plus oxidoreductase (Rxn_00107)
   L Glutamate5 semialdehyde + H2O + NAD -> L_Glutamate + 2 H plus + NADH  (mitochondrion)
   Genes: FFUJ_01330 or FFUJ_11797 or FFUJ_04036

1285. 5 oxo L proline amidohydrolase ATP hydrolysing (Rxn_00109)
   5_Oxoproline + ATP + 2 H2O -> ADP + L_Glutamate + H plus + Phosphate  (cytosol or cytosol)
   Genes: FFUJ_08576

1286. ATP GDP phosphotransferase (Rxn_00128)
   ATP + GDP <-> ADP + GTP  (cytosol or cytosol)
   Genes: FFUJ_13166

1287. GTP 7 8 8 9 dihydrolase (Rxn_00141)
   GTP + H2O -> 7 8 Dihydroneopterin 3 triphosphate + Formate + H plus  (cytosol or cytosol)
   Genes: FFUJ_13016 or FFUJ_14259

1288. GTP 7 8 8 9 dihydrolase diphosphate forming (Rxn_00142)
   GTP + 3 H2O -> 2 5 Diamino 6 5 phosphoribosylamino 4 pyrimidineone + Formate + 3 H plus + PPi  (cytosol or cytosol)
   Genes: FFUJ_07642 or FFUJ_09959 or FFUJ_06059

1289. GTP 8 9 hydrolase (Rxn_00143)
   GTP + H2O -> Formamidopyrimidine nucleoside triphosphate  (cytosol or cytosol)
   Genes: FFUJ_14259 or FFUJ_13016

1290. ATP L aspartate 4 phosphotransferase (Rxn_00148)
   L_Aspartate + ATP <-> 4 Phospho L aspartate + ADP  (mitochondrion)
   Genes: FFUJ_05967

1291. Cytidine 5 monophosphate phosphohydrolase (Rxn_00157)
   CMP + H2O -> Cytidine + Phosphate  (cytosol or cytosol)
   Genes: FFUJ_09689 or FFUJ_13807

1292. ATP cytidine 5 phosphotransferase (Rxn_00158)
   ATP + Cytidine -> ADP + CMP + H plus  (cytosol or cytosol)
   Genes: FFUJ_07804

1293. GTP cytidine 5 phosphotransferase (Rxn_00160)
   Cytidine + GTP -> CMP + GDP + H plus  (cytosol or cytosol)
   Genes: FFUJ_07804

1294. hydrogen carbonate L glutamine amido ligase ADP forming carbamate phosphorylating (Rxn_00171)
   2 ATP + L_Glutamine + H2O + H2CO3 -> 2 ADP + Carbamoylphosphate + L_Glutamate + 2 H plus + Phosphate  (mitochondrion)
   Genes: FFUJ_04420 and FFUJ_01408

1295. O phospho L serine phosphohydrolase (Rxn_00174)
   H2O + phosphoserine -> Phosphate + L_Serine  (cytosol or cytosol)
   Genes: FFUJ_08942 or FFUJ_05977 or FFUJ_01117 or FFUJ_10777

1296. Succinate semialdehyde NAD plus oxidoreductase (Rxn_00199)
   H2O + NAD + 4_Oxobutanoate -> 2 H plus + NADH + Succinate  (mitochondrion)
   Genes: FFUJ_04996

1297. Succinate semialdehyde NADP plus oxidoreductase (Rxn_00200)
   H2O + NADP + 4_Oxobutanoate -> 2 H plus + NADPH + Succinate  (mitochondrion)
   Genes: FFUJ_04996

1298. 2 Methyl 3 oxopropanoate NAD plus oxidoreductase CoA propanoylating (Rxn_00240)
   CoA + 3 Oxo 2 methylpropanoate + NAD <-> CO2 + NADH + Propionyl_CoA  (mitochondrion)
   Genes: FFUJ_01009

1299. acetyl CoA propanoyl CoA 2 C acetyltransferase (Rxn_00242)
   Acetyl_CoA + Propionyl_CoA <-> 2 Methylacetoacetyl CoA + CoA  (peroxisome)
   Genes: FFUJ_08348 or FFUJ_12757

1300. propanoyl CoA oxaloacetate C propanoyltransferase thioester hydrolysing 1 carboxyethyl forming (Rxn_00243)
   H2O + Oxaloacetate + Propionyl_CoA -> 2_Methylcitrate + CoA + H plus  (peroxisome)
   Genes: FFUJ_06213

1301. P1 P4 bis5 uridyl tetraphosphate uridylohydrolase (Rxn_00257)
   H2O + UppppU -> H plus + UMP + UTP  (cytosol or cytosol)
   Genes: FFUJ_04696

1302. chorismate pyruvate lyase amino accepting anthranilate forming (Rxn_00260)
   Chorismate + NH3 -> Anthranilate + H2O + H plus + Pyruvate  (mitochondrion)
   Genes: FFUJ_00237

1303. Chorismate pyruvate lyase amino accepting (Rxn_00262)
   Chorismate + L_Glutamine -> Anthranilate + L_Glutamate + H plus + Pyruvate  (mitochondrion)
   Genes: FFUJ_00237

1304. Choline oxygen 1 oxidoreductase (Rxn_00274)
   Choline + O2 -> Betaine_aldehyde + H2O2  (mitochondrion)
   Genes: FFUJ_04616

1305. Choline sulfate sulfohydrolase (Rxn_00275)
   Choline_sulfate + H2O -> Choline + H plus + Sulfate  (cytosol or cytosol)
   Genes: FFUJ_08175 or FFUJ_01709 or FFUJ_03561 or FFUJ_05041

1306. biotin CoA ligase AMP forming (Rxn_00283)
   Biotinyl 5 AMP + PPi -> ATP + Biotin  (cytosol or cytosol)
   Genes: FFUJ_05814

1307. Lactose_galactohydrolase (Rxn_00291)
   H2O + LACT <-> Galactose + D_Glucose  (extracellular)
   Genes: FFUJ_10765 or FFUJ_10776 or FFUJ_12604 or FFUJ_09341

1308. Gal beta1 3GalNAc beta1 4Gal beta1 4Glc beta1 1Cer galactohydrolase (Rxn_00763)
   GA1 + H2O <-> GA2 + Galactose  (extracellular)
   Genes: FFUJ_10765 or FFUJ_10776 or FFUJ_12604 or FFUJ_09341

1309. beta D Galactosyl 1 4 beta D glucosylceramide galactohydrolase (Rxn_01317)
   H2O + LacCer <-> Galactose + Glucocerebroside  (extracellular)
   Genes: FFUJ_10765 or FFUJ_10776 or FFUJ_09341 or FFUJ_12604

1310. D Galactosyl N acetyl D galactosaminyl N acetylneuraminyl D galactosyl D glucosylceramide galactohydrolase (Rxn_01322)
   GM1 + H2O <-> Galactose + GM2  (extracellular)
   Genes: FFUJ_10765 or FFUJ_10776 or FFUJ_12604 or FFUJ_09341

1311. R06099 (Rxn_00607)
   H2O + LacCer <-> beta D Galactose + Glucocerebroside  (extracellular)
   Genes: FFUJ_10765 or FFUJ_10776 or FFUJ_12604 or FFUJ_09341

1312. 3 Ketolactose galactohydrolase (Rxn_00733)
   3_Ketolactose + H2O <-> 3 Keto beta D galactose + D_Glucose  (extracellular)
   Genes: FFUJ_10765 or FFUJ_10776 or FFUJ_12604 or FFUJ_09341

1313. 1D myo Inositol 1 phosphate phosphohydrolase (Rxn_00315)
   H2O + Inositol 1 phosphate -> L_Inositol + Phosphate  (cytosol or cytosol)
   Genes: FFUJ_06814 or FFUJ_12298 or FFUJ_05138

1314. myo Inositol oxygen oxidoreductase (Rxn_00314)
   L_Inositol + O2 -> Glucuronate + H2O + H plus  (cytosol or cytosol)
   Genes: FFUJ_07650

1315. 3 D Glucuronosyl N2 6 disulfo beta D glucosamine glucuronohydrolase (Rxn_00695)
   3 D Glucuronosyl N2 6 disulfo beta D glucosamine + H2O <-> Glucuronate + N2 6 Disulfo D glucosamine  (cytosol or cytosol)
   Genes: FFUJ_06299

1316. UDP glucuronate glucuronohydrolase (Rxn_01380)
   H2O + UDPglucuronate <-> Glucuronate + UDP  (cytosol or cytosol)
   Genes: FFUJ_10073 or FFUJ_05964 or FFUJ_11748 or FFUJ_07061

1317. 1D myo Inositol 4 phosphate phosphohydrolase (Rxn_00316)
   H2O + Inositol 4 phosphate -> L_Inositol + Phosphate  (cytosol or cytosol)
   Genes: FFUJ_12298 or FFUJ_05138 or FFUJ_06814

1318. 2 3 Dihydroxy 3 methylbutanoate hydro lyase (Rxn_00319)
   2 3 Dihydroxy isovalerate -> 3 Methyl 2 oxobutanoate + H2O  (mitochondrion)
   Genes: FFUJ_13792

1319. Nicotinamide_amidohydrolase (Rxn_00334)
   H2O + Nicotinamide -> Niacin + NH3  (cytosol or cytosol)
   Genes: FFUJ_03999

1320. Palmitate CoA ligase AMP forming (Rxn_00336)
   ATP + CoA + Palmitate -> AMP + H plus + Palmitoyl_CoA + PPi  (peroxisome)
   Genes: FFUJ_12741 or FFUJ_09796 or FFUJ_11296 or FFUJ_07083 or FFUJ_12005 or FFUJ_10392 or FFUJ_12412 or FFUJ_01626 or FFUJ_12756 or FFUJ_05273 or FFUJ_02375 or FFUJ_10522 or FFUJ_05747 or FFUJ_12676 or FFUJ_05443 or FFUJ_05240

1321. Palmitate CoA ligase AMP forming (Rxn_00337)
   ATP + CoA + Palmitate -> AMP + H plus + Palmitoyl_CoA + PPi  (mitochondrion)
   Genes: FFUJ_00392 or FFUJ_10155 or FFUJ_04275

1322. ATP propanoate phosphotransferase (Rxn_00341)
   ATP + Propionate <-> ADP + Propionyl_phosphate  (cytosol or cytosol)
   Genes: FFUJ_01493 or FFUJ_01492

1323. Acetoacetate CoA ligase AMP forming (Rxn_00343)
   Acetoacetate + ATP + CoA -> Acetoacetyl_CoA + AMP + H plus + PPi  (peroxisome)
   Genes: FFUJ_12741 or FFUJ_09796 or FFUJ_11296 or FFUJ_07083 or FFUJ_12005 or FFUJ_10392 or FFUJ_12412 or FFUJ_01626 or FFUJ_12756 or FFUJ_05273 or FFUJ_02375 or FFUJ_10522 or FFUJ_05747 or FFUJ_12676 or FFUJ_05443 or FFUJ_05240

1324. D Glucono 1 5 lactone lactonohydrolase (Rxn_00359)
   Gluconolactone + H2O -> GLCN + H plus  (cytosol or cytosol)
   Genes: FFUJ_06653 or FFUJ_07114 or FFUJ_03338

1325. D gluconate hydro lyase 2 dehydro 3 deoxy D gluconate forming (Rxn_00360)
   GLCN -> 2 keto 3 deoxygluconate + H2O  (cytosol or cytosol)
   Genes: FFUJ_07578

1326. D glutamate hydro lyase cyclizing 5 oxo D proline forming (Rxn_00369)
   D_Glutamate <-> 5 Oxo D proline + H2O  (cytosol or cytosol)
   Genes: FFUJ_08612

1327. R01647 (Rxn_00373)
   2 4 Dihydroxyhept 2 enedioate -> Pyruvate + 4_Oxobutanoate  (cytosol or cytosol)
   Genes: FFUJ_10202

1328. Isomaltose 6 alpha D glucanohydrolase (Rxn_00388)
   Brachiose + H2O -> 2 D_Glucose  (cytosol or cytosol)
   Genes: FFUJ_00201 or FFUJ_06962 or FFUJ_10679 or FFUJ_01429 or FFUJ_09063

1329. S Lactoylglutathione hydrolase (Rxn_00393)
   H2O + R S Lactoylglutathione -> GSH + H plus + D_Lactate  (cytosol or cytosol)
   Genes: FFUJ_02695 or FFUJ_02696 or FFUJ_11718

1330. Lactate ferricytochrome c 2 oxidoreductase (Rxn_00097)
   2 Cytochrome c3 plus + D_Lactate -> 2 Cytochrome c2 plus + 2 H plus + Pyruvate  (cytosol or cytosol)
   Genes: FFUJ_04808

1331. DLACTDEHYDROGFAD RXNcmetaexpCPD 9956 (Rxn_01154)
   D_Lactate + Ubiquinone_8 -> Pyruvate + Ubiquinol_8  (cytosol or cytosol)
   Genes: FFUJ_04808

1332. D mannose 6 phosphate 1 6 phosphomutase (Rxn_00406)
   D mannose 6 phosphate <-> D Mannose1 phosphate  (cytosol or cytosol)
   Genes: FFUJ_02732 or FFUJ_11502 or FFUJ_07670

1333. GTP alpha D mannose 1 phosphate guanylyltransferase (Rxn_00231)
   GTP + D Mannose1 phosphate <-> GDP_mannose + PPi  (cytosol or cytosol)
   Genes: FFUJ_06282 or FFUJ_06282

1334. GDP mannose 4 6 hydro lyase GDP 4 dehydro 6 deoxy D mannose forming (Rxn_00232)
   GDP_mannose -> GDP 4 dehydro D rhamnose + H2O  (cytosol or cytosol)
   Genes: FFUJ_03682

1335. R00887 (Rxn_01421)
   Dolichyl_phosphate + GDP_mannose -> Dolichyl phosphate D mannose + GDP  (cytosol or cytosol)

1336. Dolichyl phosphate D mannose protein O D mannosyltransferase (Rxn_01319)
   Dolichyl phosphate D mannose + Protein_serine <-> Dolichyl_phosphate + O D Mannosylprotein  (cytosol or cytosol)
   Genes: FFUJ_05635 or FFUJ_01746 or FFUJ_01131

1337. R00887 (Rxn_01420)
   Dolichyl phosphate D mannose -> Dolichyl_phosphate + H plus + Mannan  (cytosol or cytosol)

1338. 2 Deoxyguanosine 5 monophosphate phosphohydrolase (Rxn_00424)
   dGMP + H2O -> Deoxyguanosine + Phosphate  (cytosol or cytosol)
   Genes: FFUJ_09689 or FFUJ_13807

1339. S 3 Hydroxybutanoyl CoA NAD plus oxidoreductase (Rxn_00426)
   S 3 Hydroxybutyryl CoA + NAD -> Acetoacetyl_CoA + H plus + NADH  (cytosol or cytosol)
   Genes: FFUJ_14041 or FFUJ_09429 or FFUJ_02238 or FFUJ_12129 or FFUJ_08102 or FFUJ_14041 or FFUJ_09429 or FFUJ_12129 or FFUJ_02238 or FFUJ_08102

1340. S 3 Hydroxybutanoyl CoA NADP plus oxidoreductase (Rxn_00427)
   S 3 Hydroxybutyryl CoA + NADP -> Acetoacetyl_CoA + H plus + NADPH  (cytosol or cytosol)
   Genes: FFUJ_12129 or FFUJ_08103 or FFUJ_12051 or FFUJ_10256

1341. 4 Aminobutyraldehyde NAD plus oxidoreductase (Rxn_00431)
   4_Aminobutanal + H2O + NADP -> GABA + 2 H plus + NADPH  (cytosol or cytosol)
   Genes: FFUJ_14323 or FFUJ_14327 or FFUJ_12143 or FFUJ_05436 or FFUJ_00196 or FFUJ_10154 or FFUJ_10704 or FFUJ_14317 or FFUJ_12325 or FFUJ_03693 or FFUJ_06485 or FFUJ_00521 or FFUJ_06794 or FFUJ_10211 or FFUJ_06707 or FFUJ_09635 or FFUJ_11598 or FFUJ_04762 or FFUJ_01528 or FFUJ_10949 or FFUJ_00634 or FFUJ_14648

1342. ATP D fructose 1 phosphate 6 phosphotransferase (Rxn_00441)
   ATP + D fructose 1 phosphate -> ADP + D fructose 1 6 bisphosphate + H plus  (cytosol or cytosol)
   Genes: FFUJ_09528

1343. N Acetyl D glucosamine 6 phosphate 2 epimerase (Rxn_00444)
   N Acetyl D glucosamine 6 phosphate <-> N Acyl D mannosamine 6 phosphate  (peroxisome)
   Genes: FFUJ_02670 or FFUJ_12739

1344. 2 Deoxyadenosine 5 monophosphate phosphohydrolase (Rxn_00445)
   dAMP + H2O -> Deoxyadenosine + Phosphate  (cytosol or cytosol)
   Genes: FFUJ_13807 or FFUJ_09689

1345. 5 6 Dihydrouracil amidohydrolase (Rxn_00466)
   Hydrouracil + H2O -> 3_Ureidopropanoate + H plus  (cytosol or cytosol)
   Genes: FFUJ_12936 or FFUJ_12939 or FFUJ_06867

1346. S 4 Amino 5 oxopentanoate 4 5 aminomutase (Rxn_00467)
   5_Aminolevulinate <-> L Glutamate1 semialdehyde  (cytosol or cytosol)
   Genes: FFUJ_00912

1347. 2 Dehydro 3 deoxy L arabinonate hydro lyase (Rxn_00468)
   2 Dehydro 3 deoxy L pentonate -> 2 5 Dioxopentanoate + H2O  (cytosol or cytosol)
   Genes: FFUJ_03682

1348. 5 Formyltetrahydrofolate cyclo ligase ADP forming (Rxn_00476)
   5_Formyltetrahydrofolate + ATP -> ADP + 5 10 Methenyltetrahydrofolate + Phosphate  (mitochondrion)
   Genes: FFUJ_04721

1349. ATP erythritol 4 phosphotransferase (Rxn_00488)
   ATP + Phycite <-> ADP + D Erythritol 4 phosphate  (cytosol or cytosol)
   Genes: FFUJ_05952 or FFUJ_10936

1350. Citramalyl CoA hydro lyase (Rxn_00495)
   Citramalyl_CoA <-> H2O + Itaconyl_CoA  (cytosol or cytosol)
   Genes: FFUJ_09331

1351. 3S citramalyl CoA hydro lyase itaconyl CoA forming (Rxn_00496)
   L Citramalyl CoA <-> H2O + Itaconyl_CoA  (cytosol or cytosol)
   Genes: FFUJ_09331

1352. aminoacetone oxygen oxidoreductasedeaminating (Rxn_00503)
   Aminoacetone + H2O + O2 -> H2O2 + 2_Oxopropanal + NH3  (cytosol or cytosol)
   Genes: FFUJ_10878 or FFUJ_14369 or FFUJ_11720 or FFUJ_14650 or FFUJ_10252 or FFUJ_14253 or FFUJ_08115 or FFUJ_10306

1353. 4 aminobutanal NAD plus 1 oxidoreductase (Rxn_00505)
   4_Aminobutanal + H2O + NAD -> GABA + 2 H plus + NADH  (cytosol or cytosol)
   Genes: FFUJ_14648 or FFUJ_10949 or FFUJ_00634 or FFUJ_01528 or FFUJ_11598 or FFUJ_04762 or FFUJ_06707 or FFUJ_09635 or FFUJ_06794 or FFUJ_10211 or FFUJ_06485 or FFUJ_00521 or FFUJ_12325 or FFUJ_03693 or FFUJ_10704 or FFUJ_10154 or FFUJ_14317 or FFUJ_00196 or FFUJ_14327 or FFUJ_12143 or FFUJ_05436 or FFUJ_14323 or FFUJ_06009

1354. ATP N acetyl L glutamate 5 phosphotransferase (Rxn_00513)
   N Acetyl L glutamate + ATP <-> n acetylglutamyl phosphate + ADP  (mitochondrion)
   Genes: FFUJ_05967

1355. 2 Methylpropanoyl CoA oxygen 2 3 oxidoreductase (Rxn_00515)
   2 Isobutyryl_CoA + O2 -> 2 Methacrylyl_CoA + 2 H2O  (cytosol or cytosol)
   Genes: FFUJ_12565 or FFUJ_14422 or FFUJ_06730 or FFUJ_05134

1356. S 3 Hydroxyisobutyryl CoA hydro lyase (Rxn_00670)
   Methacrylyl_CoA + H2O <-> S 3 Hydroxyisobutyryl CoA  (cytosol or cytosol)
   Genes: FFUJ_14060 or FFUJ_14041 or FFUJ_08195 or FFUJ_07371 or FFUJ_01863 or FFUJ_01327 or FFUJ_05529 or FFUJ_13035 or FFUJ_10933 or FFUJ_10735 or FFUJ_03171 or FFUJ_00537 or FFUJ_14789 or FFUJ_13278